A KEGG organism pathway
Organism: Ralstonia solanacearum CFBP2957 (Prokaryotes > Bacteria > Betaproteobacteria > Ralstonia)
Projected from a reference pathway through KEGG orthologs, so not all of it need apply to this organism.

Reaction sequence 1:
1. D-Fructose 6-phosphate => D-Glucosamine 6-phosphate. L-Glutamine + D-Fructose 6-phosphate <=> L-Glutamate + D-Glucosamine 6-phosphate (R00768, EC 2.6.1.16). Catalysed by glutamine---fructose-6-phosphate transaminase (isomerizing): glmS (RCFBP_21275).
2. D-Glucosamine 6-phosphate <=> alpha-D-Glucosamine 1-phosphate. alpha-D-Glucosamine 1-phosphate <=> D-Glucosamine 6-phosphate (R02060, EC 5.4.2.10). Catalysed by phosphoglucosamine mutase: glmM (RCFBP_11507).
3. alpha-D-Glucosamine 1-phosphate => N-Acetyl-alpha-D-glucosamine 1-phosphate. Acetyl-CoA + alpha-D-Glucosamine 1-phosphate <=> CoA + N-Acetyl-alpha-D-glucosamine 1-phosphate (R05332, EC 2.3.1.157). Catalysed by bifunctional UDP-N-acetylglucosamine pyrophosphorylase / glucosamine-1-phosphate N-acetyltransferase: glmU (RCFBP_21276).
4. N-Acetyl-alpha-D-glucosamine 1-phosphate => UDP-N-acetyl-alpha-D-glucosamine. UTP + N-Acetyl-alpha-D-glucosamine 1-phosphate <=> Diphosphate + UDP-N-acetyl-alpha-D-glucosamine (R00416, EC 2.7.7.23). Catalysed by bifunctional UDP-N-acetylglucosamine pyrophosphorylase / glucosamine-1-phosphate N-acetyltransferase: glmU.
5. UDP-N-acetyl-alpha-D-glucosamine => UDP-N-acetyl-3-(1-carboxyvinyl)-D-glucosamine. Phosphoenolpyruvate + UDP-N-acetyl-alpha-D-glucosamine <=> UDP-N-acetyl-3-(1-carboxyvinyl)-D-glucosamine + Orthophosphate (R00660, EC 2.5.1.7). Catalysed by UDP-N-acetylglucosamine 1-carboxyvinyltransferase: murA (RCFBP_10497).
6. UDP-N-acetyl-3-(1-carboxyvinyl)-D-glucosamine => UDP-N-acetylmuramate. UDP-N-acetylmuramate + NAD+ <=> UDP-N-acetyl-3-(1-carboxyvinyl)-D-glucosamine + NADH + H+ (R03191, EC 1.3.1.98). Catalysed by UDP-N-acetylmuramate dehydrogenase: murB (RCFBP_10848). Alternatively: UDP-N-acetylmuramate + NADP+ <=> UDP-N-acetyl-3-(1-carboxyvinyl)-D-glucosamine + NADPH + H+ (R03192, EC 1.3.1.98). Catalysed by UDP-N-acetylmuramate dehydrogenase: murB.

Reaction sequence 2:
1. 1,6-Anhydro-N-acetyl-beta-muramate => N-Acetylmuramic acid 6-phosphate. ATP + 1,6-Anhydro-N-acetyl-beta-muramate + H2O <=> ADP + N-Acetylmuramic acid 6-phosphate (R12755, EC 2.7.1.170). Catalysed by anhydro-N-acetylmuramic acid kinase: anmK (RCFBP_20987).
2. N-Acetylmuramic acid 6-phosphate => N-Acetylmuramate. N-Acetylmuramic acid 6-phosphate + H2O <=> N-Acetylmuramate + Orthophosphate (R11785, EC 3.1.3.105). Catalysed by N-acetyl-D-muramate 6-phosphate phosphatase: gph (RCFBP_20584).
3. N-Acetylmuramate => N-Acetylmuramic acid alpha-1-phosphate. N-Acetylmuramate + ATP <=> N-Acetylmuramic acid alpha-1-phosphate + ADP (R11024, EC 2.7.1.221). Catalysed by N-acetylmuramate 1-kinase: RCFBP_20967.
4. N-Acetylmuramic acid alpha-1-phosphate => UDP-N-acetylmuramate. N-Acetylmuramic acid alpha-1-phosphate + UTP <=> UDP-N-acetylmuramate + Diphosphate (R11025, EC 2.7.7.99). Catalysed by N-acetyl-alpha-D-muramate 1-phosphate uridylyltransferase: RCFBP_20970.

Reaction sequence 3 (genes listed for only part of it):
1. alpha-D-Glucose => alpha-D-Glucose 6-phosphate. Reaction R01786 or R02189. No gene is listed for this step.
2. alpha-D-Glucose 6-phosphate <=> D-Glucose 1-phosphate. D-Glucose 1-phosphate <=> alpha-D-Glucose 6-phosphate (R00959, EC 5.4.2.2). Catalysed by phosphomannomutase / phosphoglucomutase: cpsG (RCFBP_20723).
3. D-Glucose 1-phosphate <=> UDP-glucose. UTP + D-Glucose 1-phosphate <=> Diphosphate + UDP-glucose (R00289, EC 2.7.7.9). Catalysed by UTP--glucose-1-phosphate uridylyltransferase: galU (RCFBP_11155).

Further reactions:
  UDP-glucose => UDP-glucuronate. UDP-glucose + H2O + 2 NAD+ <=> UDP-glucuronate + 2 NADH + 2 H+ (R00286, EC 1.1.1.22). Catalysed by UDPglucose 6-dehydrogenase: ugd (RCFBP_20568).
  D-Mannose 6-phosphate <=> D-Mannose 1-phosphate (R01818, EC 5.4.2.8). Catalysed by phosphomannomutase / phosphoglucomutase: cpsG.
  N-Acetyl-D-glucosamine => N-Acetyl-alpha-D-glucosamine 1-phosphate. N-Acetyl-D-glucosamine + ATP <=> N-Acetyl-alpha-D-glucosamine 1-phosphate + ADP (R08968, EC 2.7.1.162, 2.7.1.-). Catalysed by N-acetylmuramate 1-kinase: RCFBP_20967.
  Chitobiose => N-Acetyl-D-glucosamine. Chitobiose + H2O <=> 2 N-Acetyl-D-glucosamine (R00022, EC 3.2.1.52). Catalysed by beta-N-acetylhexosaminidase: RCFBP_20647, nagZ (RCFBP_20409).
  alpha-D-Glucose 6-phosphate <=> beta-D-Fructose 6-phosphate (R02740, EC 5.3.1.9). Catalysed by glucose-6-phosphate isomerase: pgi (RCFBP_11677).
  alpha-D-Glucose 6-phosphate <=> D-Fructose 6-phosphate (R13199, EC 5.3.1.9). Catalysed by glucose-6-phosphate isomerase: pgi.
  D-Mannose => D-Mannose 6-phosphate. Protein N(pi)-phospho-L-histidine + D-Mannose <=> Protein histidine + D-Mannose 6-phosphate (R02630, EC 2.7.1.191). Catalysed by mannose PTS system EIIA component: RCFBP_21141.

Other genes on the map:
  arnC (RCFBP_20105): Undecaprenyl-phosphate 4-deoxy-4-formamido-L-arabinose transferase ((Ara4FN transferase) (EC 2.7.8.n1) (Undecaprenyl-phosphate Ara4FN transferase) (Ara4FN transferase) (Polymyxin resistance protein pmrF) [K10012; EC 2.4.2.53]
  polysaccharide deacetylase (RCFBP_20108): protein [K13014; EC 3.5.1.-]
  RCFBP_10992: putative Ferredoxin--NAD(+) reductase [K00523; EC 1.17.1.1]

This pathway is Amino sugar and nucleotide sugar metabolism - Ralstonia solanacearum CFBP2957.
KEGG pathway rsc00520
Class: Metabolism > Glycan biosynthesis and metabolism

Modules complete in this genome:
  UDP-GlcNAc biosynthesis, prokaryotes, Fru-6P => UDP-GlcNAc (M00909)
  UDP-MurNAc biosynthesis, Fru-6P => UDP-MurNAc (M00995)
  UDP-MurNAc biosynthesis, anhMurNAc => UDP-MurNAc (M00996)
